NAD de novo biosynthesis I (from aspartate) in an organism or community that the file does not name
Subsystem of 374_genome (pavan-kumar-s/community_modelling), a genome-scale metabolic model of an organism or community that the file does not name. It holds 9 reactions and 5 genes.

1. ATP:nicotinamide-nucleotide adenylyltransferase (rxn00105_c0), EC 2.7.7.18
   ATP + Nicotinamide ribonucleotide <=> NAD + PPi  (cytosol)
   Genes: NODE_1_757074_757670
   KEGG R00137; MetaNetX MNXR95841

2. L-Aspartic acid:oxygen oxidoreductase (deaminating) (rxn00262_c0), EC 1.4.3.16
   H2O + O2 + L-Aspartate => H2O2 + NH3 + Oxaloacetate  (cytosol)
   Genes: NODE_5_185971_184730
   KEGG R00357; MetaNetX MNXR96088

3. L-aspartate:oxygen oxidoreductase (rxn00338_c0), EC 1.4.3.16
   O2 + L-Aspartate => H2O2 + H+ + Iminoaspartate  (cytosol)
   Genes: NODE_5_185971_184730
   KEGG R00481; MetaNetX MNXR96094

4. glycerone phosphate:iminosuccinate alkyltransferase (cyclizing) (rxn02988_c0), EC 2.5.1.72
   Iminoaspartate + Glycerone-phosphate => 2 H2O + Phosphate + Quinolinate  (cytosol)
   Genes: NODE_5_186971_186072
   KEGG R04292; MetaNetX MNXR103400

5. Nicotinate-nucleotide:pyrophosphate phosphoribosyltransferase (carboxylating) (rxn02402_c0), EC 2.4.2.19
   H+ + PRPP + Quinolinate => CO2 + PPi + Nicotinate ribonucleotide  (cytosol)
   Genes: NODE_5_184618_183788
   KEGG R03348; MetaNetX MNXR101980

6. ATP:nicotinamide-nucleotide adenylyltransferase (rxn02155_c0), EC 2.7.7.18
   ATP + Nicotinate ribonucleotide <=> PPi + Deamido-NAD  (cytosol)
   Genes: NODE_1_757074_757670
   KEGG R03005; MetaNetX MNXR101978

7. deamido-NAD+:ammonia ligase (AMP-forming) (rxn00138_c0), EC 6.3.5.1
   ATP + NH3 + Deamido-NAD => 2 H+ + NAD + AMP + PPi  (cytosol)
   Genes: NODE_2_319419_317533
   KEGG R00189; MetaNetX MNXR101897

8. Deamido-NAD+:L-glutamine amido-ligase (AMP-forming) (rxn00190_c0), EC 6.3.5.1
   H2O + ATP + L-Glutamine + Deamido-NAD => 2 H+ + NAD + L-Glutamate + AMP + PPi  (cytosol)
   Genes: NODE_2_319419_317533
   KEGG R00257; MetaNetX MNXR97678

9. L-aspartate : fumarate oxidoreductase (deaminating) (rxn08168_c0), EC 1.4.3.16
   L-Aspartate + Fumarate => H+ + Iminoaspartate + Succinate  (cytosol)
   Genes: NODE_5_185971_184730

Genes: NODE_1_757074_757670, NODE_2_319419_317533, NODE_5_185971_184730, NODE_5_184618_183788, NODE_5_186971_186072